Tryptophan synthesis in Campylobacter jejuni subsp. jejuni
Subsystem of Campylobacter_jejuni_subsp._jejuni_CF93-6_SEED_model (yw595/SEED), a genome-scale metabolic model of Campylobacter jejuni subsp. jejuni. It holds 9 reactions and 7 genes.

1. Chorismate pyruvate-lyase (amino-accepting), EC 4.1.3.27
   L-Glutamine + Chorismate => Pyruvate + L-Glutamate + H+ + Anthranilate  (cytosol)
   Genes: peg.649 and peg.650

2. N-(5-Phospho-D-ribosyl)anthranilate:pyrophosphate, EC 2.4.2.18
   Anthranilate + PRPP => PPi + N-5-phosphoribosyl-anthranilate  (cytosol)
   Genes: peg.650

3. N-(5-Phospho-beta-D-ribosyl)anthranilate ketol-isomerase, EC 5.3.1.24
   N-5-phosphoribosyl-anthranilate <=> 1-(2-carboxyphenylamino)-1-deoxyribulose 5-phosphate  (cytosol)
   Genes: peg.651

4. 1-(2-Carboxyphenylamino)-1-deoxy-D-ribulose-5-phosphate, EC 4.1.1.48
   H+ + 1-(2-carboxyphenylamino)-1-deoxyribulose 5-phosphate => H2O + CO2 + Indoleglycerol phosphate  (cytosol)
   Genes: peg.802

5. L-Serine hydro-lyase (adding indoleglycerol-phosphate), EC 4.2.1.20
   L-Serine + Indoleglycerol phosphate <=> H2O + L-Tryptophan + Glyceraldehyde3-phosphate  (cytosol)
   Genes: peg.652 and peg.653

6. L-Serine hydro-lyase (adding indoleglycerol-phosphate), EC 4.2.1.122, 4.2.1.20
   L-Serine + indol <=> H2O + L-Tryptophan  (cytosol)
   Genes: peg.652 and peg.653

7. (1S,2R)-1-C-(indol-3-yl)glycerol 3-phosphate, EC 4.2.1.20
   Indoleglycerol phosphate <=> Glyceraldehyde3-phosphate + indol  (cytosol)
   Genes: peg.652 and peg.653

8. N-(5'-Phospho-D-ribosylformimino)-5-amino-1-, EC 5.3.1.16
   phosphoribosylformiminoaicar-phosphate <=> phosphoribulosylformimino-AICAR-phosphate  (cytosol)
   Genes: peg.1524

9. Chorismate pyruvate-lyase (amino-accepting), EC 4.1.3.27
   NH3 + Chorismate => H2O + Pyruvate + H+ + Anthranilate  (cytosol)
   Genes: peg.649 and peg.650